# Degradation of aromatic compounds - Nicotiana sylvestris (wood tobacco)
KEGG pathway nsy01220
Organism: Nicotiana sylvestris (wood tobacco) (Eukaryotes > Plants > Eudicots > Nightshade family)
Genes are placed on KEGG's reference pathway by orthology. The organism may not use every step.
Class: Pathway map

Reactions
* trans-Cinnamate => 4-Coumarate. trans-Cinnamate + [Reduced NADPH---hemoprotein reductase] + Oxygen <=> 4-Coumarate + [Oxidized NADPH---hemoprotein reductase] + H2O (R02253, EC 1.14.14.91). Catalysed by trans-cinnamate 4-monooxygenase: 104217798, 104228366, 104244410.
* 6-Hydroxyhexanoic acid => Adipate semialdehyde. 6-Hydroxyhexanoic acid + NADP+ <=> Adipate semialdehyde + NADPH + H+ (R05231, EC 1.1.1.2). Catalysed by alcohol dehydrogenase (NADP+): 104224856, 104238810.
* 1-Hydroxymethylnaphthalene => 1-Naphthaldehyde. 1-Hydroxymethylnaphthalene + NAD+ <=> 1-Naphthaldehyde + NADH + H+ (R06917, EC 1.1.1.1). Catalysed by S-(hydroxymethyl)glutathione dehydrogenase / alcohol dehydrogenase: 104214572, 104224500, 104232198, 104239734.
* (2-Naphthyl)methanol => 2-Naphthaldehyde. (2-Naphthyl)methanol + NAD+ <=> 2-Naphthaldehyde + NADH + H+ (R06927, EC 1.1.1.1). Catalysed by S-(hydroxymethyl)glutathione dehydrogenase / alcohol dehydrogenase: 104214572, 104224500, 104232198, 104239734.
* Cinnamoyl-CoA => p-Coumaroyl-CoA. Cinnamoyl-CoA + [Reduced NADPH---hemoprotein reductase] + Oxygen <=> p-Coumaroyl-CoA + [Oxidized NADPH---hemoprotein reductase] + H2O (R08815, EC 1.14.14.91). Catalysed by trans-cinnamate 4-monooxygenase: 104217798, 104228366, 104244410.
